A KEGG organism pathway
Organism: Thermincola carboxydiphila (Prokaryotes > Bacteria > Clostridia > Thermincola)
Genes are placed on KEGG's reference pathway by orthology. The organism may not use every step.

Reaction sequence 1
Step 1: CO2 <=> CO. CO + H2O + 2 Oxidized ferredoxin <=> CO2 + 2 Reduced ferredoxin + 2 H+ (R07157, EC 1.2.7.4). Catalysed by anaerobic carbon-monoxide dehydrogenase iron sulfur subunit: TherJR_0713, TherJR_1938, TherJR_2508, TherJR_2960; anaerobic carbon-monoxide dehydrogenase catalytic subunit: TherJR_1157, TherJR_1937, TherJR_2144, TherJR_2959.
Step 2: From the substrate of step 1: CO2 <=> Formate. Formate + NADP+ <=> CO2 + NADPH + H+ (R00134, EC 1.17.1.10). Catalysed by formate dehydrogenase (NADP+) alpha subunit: TherJR_0670, TherJR_0942.
Step 3: Formate + Tetrahydrofolate <=> 10-Formyltetrahydrofolate. Tetrahydrofolate + Formate + ATP <=> ADP + Orthophosphate + 10-Formyltetrahydrofolate (R00943, EC 6.3.4.3). Catalysed by methylenetetrahydrofolate dehydrogenase (NADP+) / methenyltetrahydrofolate cyclohydrolase / formyltetrahydrofolate synthetase: TherJR_0208.
Step 4: 10-Formyltetrahydrofolate <=> 5,10-Methenyltetrahydrofolate. 5,10-Methenyltetrahydrofolate + H2O <=> 10-Formyltetrahydrofolate + H+ (R01655, EC 3.5.4.9). Catalysed by methylenetetrahydrofolate dehydrogenase (NADP+) / methenyltetrahydrofolate cyclohydrolase / formyltetrahydrofolate synthetase: TherJR_0208; methylenetetrahydrofolate dehydrogenase (NADP+) / methenyltetrahydrofolate cyclohydrolase: TherJR_1706, TherJR_1709.
Step 5: 5,10-Methenyltetrahydrofolate <=> 5,10-Methylenetetrahydrofolate. 5,10-Methylenetetrahydrofolate + NADP+ <=> 5,10-Methenyltetrahydrofolate + NADPH (R01220, EC 1.5.1.5). Catalysed by methylenetetrahydrofolate dehydrogenase (NADP+) / methenyltetrahydrofolate cyclohydrolase / formyltetrahydrofolate synthetase: TherJR_0208; methylenetetrahydrofolate dehydrogenase (NADP+) / methenyltetrahydrofolate cyclohydrolase: TherJR_1706, TherJR_1709.
Step 6: 5,10-Methylenetetrahydrofolate <=> 5-Methyltetrahydrofolate. 5-Methyltetrahydrofolate + NAD+ <=> 5,10-Methylenetetrahydrofolate + NADH + H+ (R07168, EC 1.5.1.54). Catalysed by methylenetetrahydrofolate reductase (NADH): TherJR_1165, TherJR_2661.
Step 7: CO + 5-Methyltetrahydrofolate <=> Tetrahydrofolate + Acetyl-CoA. 5-Methyltetrahydrofolate + Co(I) corrinoid protein + H+ <=> Methyl-Co(III) corrinoid protein + Tetrahydrofolate (R02289, EC 2.1.1.258). Catalysed by 5-methyltetrahydrofolate corrinoid/iron sulfur protein methyltransferase: TherJR_1161, TherJR_2629. Then: Acetyl-CoA + Co(I) corrinoid protein + H+ <=> CO + Methyl-Co(III) corrinoid protein + CoA (R08433, EC 2.3.1.169). Catalysed by acetyl-CoA synthase: TherJR_1158. Alternatively: Tetrahydrofolate + Acetyl-CoA <=> 5-Methyltetrahydrofolate + CoA + CO (R10243, EC 2.1.1.258, 2.3.1.169). Catalysed by acetyl-CoA decarbonylase/synthase, CODH/ACS complex subunit delta: TherJR_1160; acetyl-CoA decarbonylase/synthase, CODH/ACS complex subunit gamma: TherJR_1159; acetyl-CoA synthase: TherJR_1158; 5-methyltetrahydrofolate corrinoid/iron sulfur protein methyltransferase: TherJR_1161, TherJR_2629.

Reaction sequence 2
Step 1: D-Fructose 6-phosphate + D-Glyceraldehyde 3-phosphate <=> D-Erythrose 4-phosphate + D-Xylulose 5-phosphate (R01067, EC 2.2.1.1). Catalysed by transketolase: TherJR_2764, TherJR_2765.
Step 2: D-Erythrose 4-phosphate + D-Fructose 6-phosphate <=> Sedoheptulose 7-phosphate + D-Glyceraldehyde 3-phosphate. Sedoheptulose 7-phosphate + D-Glyceraldehyde 3-phosphate <=> D-Erythrose 4-phosphate + D-Fructose 6-phosphate (R08575, EC 2.2.1.2). Catalysed by transaldolase: TherJR_2915.
Step 3: Sedoheptulose 7-phosphate + D-Glyceraldehyde 3-phosphate <=> D-Ribose 5-phosphate + D-Xylulose 5-phosphate (R01641, EC 2.2.1.1). Catalysed by transketolase: TherJR_2764, TherJR_2765.
Step 4: D-Xylulose 5-phosphate <=> D-Ribulose 5-phosphate. D-Ribulose 5-phosphate <=> D-Xylulose 5-phosphate (R01529, EC 5.1.3.1). Catalysed by ribulose-phosphate 3-epimerase: TherJR_1785.
Step 5: D-Ribulose 5-phosphate <=> D-Ribose 5-phosphate. D-Ribose 5-phosphate <=> D-Ribulose 5-phosphate (R01056, EC 5.3.1.6). Catalysed by ribose 5-phosphate isomerase B: TherJR_2899.

Reaction sequence 3
Step 1: Acetyl-CoA <=> Acetyl phosphate. Acetyl-CoA + Orthophosphate <=> CoA + Acetyl phosphate (R00230, EC 2.3.1.8). Catalysed by phosphate acetyltransferase: TherJR_2082; putative phosphotransacetylase: TherJR_0048, TherJR_0625.
Step 2: Acetyl phosphate <=> Acetate. ATP + Acetate <=> ADP + Acetyl phosphate (R00315, EC 2.7.2.1). Catalysed by acetate kinase: TherJR_0049, TherJR_0613.

Reaction sequence 4 (genes listed for only part of it)
Step 1: CO2 + D-Ribulose 1,5-bisphosphate <=> 3-Phospho-D-glycerate. Reaction R00024. No gene is listed for this step.
Step 2: 3-Phospho-D-glycerate <=> 3-Phospho-D-glyceroyl phosphate. ATP + 3-Phospho-D-glycerate <=> ADP + 3-Phospho-D-glyceroyl phosphate (R01512, EC 2.7.2.3). Catalysed by phosphoglycerate kinase: TherJR_2710.
Step 3: 3-Phospho-D-glyceroyl phosphate <=> D-Glyceraldehyde 3-phosphate. D-Glyceraldehyde 3-phosphate + Orthophosphate + NAD+ <=> 3-Phospho-D-glyceroyl phosphate + NADH + H+ (R01061, EC 1.2.1.12). Catalysed by glyceraldehyde 3-phosphate dehydrogenase (phosphorylating): TherJR_2711.
Step 4: D-Glyceraldehyde 3-phosphate <=> Glycerone phosphate (R01015, EC 5.3.1.1). Catalysed by triosephosphate isomerase (TIM): TherJR_2709.
Step 5: D-Glyceraldehyde 3-phosphate + Glycerone phosphate <=> D-Fructose 1,6-bisphosphate. D-Fructose 1,6-bisphosphate <=> Glycerone phosphate + D-Glyceraldehyde 3-phosphate (R01068, EC 4.1.2.13). Catalysed by fructose-bisphosphate aldolase, class II: TherJR_2917.
Step 6: D-Fructose 1,6-bisphosphate <=> D-Fructose 6-phosphate. D-Fructose 1,6-bisphosphate + H2O <=> D-Fructose 6-phosphate + Orthophosphate (R00762, EC 3.1.3.11). Catalysed by fructose-1,6-bisphosphatase II: TherJR_2914.
Step 7: D-Fructose 6-phosphate + D-Glyceraldehyde 3-phosphate <=> D-Erythrose 4-phosphate + D-Xylulose 5-phosphate. Reaction R01067 (TherJR_2764, TherJR_2765), as in step 1 of reaction sequence 2.
Step 8: D-Erythrose 4-phosphate + Glycerone phosphate <=> Sedoheptulose 1,7-bisphosphate. Sedoheptulose 1,7-bisphosphate <=> Glycerone phosphate + D-Erythrose 4-phosphate (R01829, EC 4.1.2.13). Catalysed by fructose-bisphosphate aldolase, class II: TherJR_2917.
Step 9: From the product of step 7: D-Erythrose 4-phosphate + D-Fructose 6-phosphate <=> Sedoheptulose 7-phosphate + D-Glyceraldehyde 3-phosphate. Reaction R08575 (TherJR_2915), as in step 2 of reaction sequence 2.
Step 10: From the product of step 8: Sedoheptulose 1,7-bisphosphate <=> Sedoheptulose 7-phosphate. Reaction R01845. No gene is listed for this step.
Step 11: Sedoheptulose 7-phosphate + D-Glyceraldehyde 3-phosphate <=> D-Ribose 5-phosphate + D-Xylulose 5-phosphate. Reaction R01641 (TherJR_2764, TherJR_2765), as in step 3 of reaction sequence 2.
Step 12: D-Ribose 5-phosphate <=> D-Ribulose 5-phosphate. Reaction R01056 (TherJR_2899), as in step 5 of reaction sequence 2.
Step 13: From the product of step 11: D-Xylulose 5-phosphate <=> D-Ribulose 5-phosphate. Reaction R01529 (TherJR_1785), as in step 4 of reaction sequence 2.
Step 14: D-Ribulose 5-phosphate <=> D-Ribulose 1,5-bisphosphate. Reaction R01523. No gene is listed for this step.

Reaction sequence 5 (genes listed for only part of it)
Step 1: beta-D-Glucose 6-phosphate <=> D-Glucono-1,5-lactone 6-phosphate. Reaction R02736 or R10907. No gene is listed for this step.
Step 2: D-Glucono-1,5-lactone 6-phosphate <=> 6-Phospho-D-gluconate. Reaction R02035. No gene is listed for this step.
Step 3: 6-Phospho-D-gluconate <=> D-Ribulose 5-phosphate. Reaction R01528 or R10221. No gene is listed for this step.
Step 4: D-Ribulose 5-phosphate <=> D-Xylulose 5-phosphate. Reaction R01529 (TherJR_1785), as in step 4 of reaction sequence 2.
Step 5: From the product of step 3: D-Ribulose 5-phosphate <=> D-Ribose 5-phosphate. Reaction R01056 (TherJR_2899), as in step 5 of reaction sequence 2.
Step 6: D-Ribose 5-phosphate + D-Xylulose 5-phosphate <=> Sedoheptulose 7-phosphate + D-Glyceraldehyde 3-phosphate. Reaction R01641 (TherJR_2764, TherJR_2765), as in step 3 of reaction sequence 2.
Step 7: Sedoheptulose 7-phosphate + D-Glyceraldehyde 3-phosphate <=> D-Erythrose 4-phosphate + D-Fructose 6-phosphate. Reaction R08575 (TherJR_2915), as in step 2 of reaction sequence 2.
Step 8: D-Erythrose 4-phosphate + D-Xylulose 5-phosphate <=> D-Fructose 6-phosphate + D-Glyceraldehyde 3-phosphate. Reaction R01067 (TherJR_2764, TherJR_2765), as in step 1 of reaction sequence 2.
Step 9: D-Fructose 6-phosphate <=> alpha-D-Glucose 6-phosphate. alpha-D-Glucose 6-phosphate <=> D-Fructose 6-phosphate (R13199, EC 5.3.1.9). Catalysed by glucose/mannose-6-phosphate isomerase: TherJR_2723.
Step 10: alpha-D-Glucose 6-phosphate <=> beta-D-Glucose 6-phosphate (R02739, EC 5.3.1.9). Catalysed by glucose/mannose-6-phosphate isomerase: TherJR_2723.

Reaction sequence 6 (genes listed for only part of it)
Step 1: Methanol <=> 2-(Methylthio)ethanesulfonate. Methanol + Coenzyme M <=> 2-(Methylthio)ethanesulfonate + H2O (R09098, EC 2.1.1.246, 2.1.1.90). Catalysed by methanol---5-hydroxybenzimidazolylcobamide Co-methyltransferase: TherJR_0987; [methyl-Co(III) methanol/glycine betaine-specific corrinoid protein]:coenzyme M methyltransferase: TherJR_0470, TherJR_0979, TherJR_0982; methanol corrinoid protein: TherJR_0986, TherJR_0988.
Step 2: 2-(Methylthio)ethanesulfonate + Coenzyme B <=> Methane + Coenzyme M 7-mercaptoheptanoylthreonine-phosphate heterodisulfide. Reaction R04541. No gene is listed for this step.
Step 3: Coenzyme M 7-mercaptoheptanoylthreonine-phosphate heterodisulfide <=> Coenzyme B. Coenzyme B + Coenzyme M + 2 Oxidized ferredoxin <=> Coenzyme M 7-mercaptoheptanoylthreonine-phosphate heterodisulfide + 2 Reduced ferredoxin + 2 H+ (R11931, EC 1.8.7.3). Catalysed by heterodisulfide reductase subunit A2: TherJR_0937, TherJR_1166, TherJR_1953; heterodisulfide reductase subunit B2: TherJR_1776, TherJR_1954; heterodisulfide reductase subunit C2: TherJR_1777, TherJR_1955. Alternatively: Coenzyme B + Coenzyme M + 2 Coenzyme F420 + 2 Reduced ferredoxin + 2 H+ <=> Coenzyme M 7-mercaptoheptanoylthreonine-phosphate heterodisulfide + 2 Reduced coenzyme F420 + 2 Oxidized ferredoxin (R11928, EC 1.8.98.4). Catalysed by heterodisulfide reductase subunit A2: TherJR_0937, TherJR_1166, TherJR_1953; heterodisulfide reductase subunit B2: TherJR_1776, TherJR_1954; heterodisulfide reductase subunit C2: TherJR_1777, TherJR_1955. Alternatively: Coenzyme B + Coenzyme M + 2 Reduced ferredoxin + 2 H+ <=> Coenzyme M 7-mercaptoheptanoylthreonine-phosphate heterodisulfide + 2 Oxidized ferredoxin + 2 Hydrogen (R11943, EC 1.8.98.5). Catalysed by heterodisulfide reductase subunit A2: TherJR_0937, TherJR_1166, TherJR_1953; heterodisulfide reductase subunit B2: TherJR_1776, TherJR_1954; heterodisulfide reductase subunit C2: TherJR_1777, TherJR_1955; F420-non-reducing hydrogenase iron-sulfur subunit: TherJR_0938, TherJR_1163, TherJR_1952. Alternatively: Coenzyme B + Coenzyme M + 2 Reduced ferredoxin + 2 CO2 + 2 H+ <=> Coenzyme M 7-mercaptoheptanoylthreonine-phosphate heterodisulfide + 2 Oxidized ferredoxin + 2 Formate (R11944, EC 1.8.98.6). Catalysed by formate dehydrogenase (coenzyme F420) beta subunit: TherJR_0939, TherJR_1951; heterodisulfide reductase subunit A2: TherJR_0937, TherJR_1166, TherJR_1953; heterodisulfide reductase subunit B2: TherJR_1776, TherJR_1954; heterodisulfide reductase subunit C2: TherJR_1777, TherJR_1955; F420-non-reducing hydrogenase iron-sulfur subunit: TherJR_0938, TherJR_1163, TherJR_1952; formate dehydrogenase (coenzyme F420) alpha subunit: TherJR_2471.

Reaction sequence 7 (genes listed for only part of it)
Step 1: D-Gluconic acid <=> 2-Dehydro-3-deoxy-D-gluconate. Reaction R01538. No gene is listed for this step.
Step 2: 2-Dehydro-3-deoxy-D-gluconate <=> 2-Dehydro-3-deoxy-6-phospho-D-gluconate. ATP + 2-Dehydro-3-deoxy-D-gluconate <=> ADP + 2-Dehydro-3-deoxy-6-phospho-D-gluconate (R01541, EC 2.7.1.45). Catalysed by 2-dehydro-3-deoxygluconokinase: TherJR_2254.
Step 3: 2-Dehydro-3-deoxy-6-phospho-D-gluconate <=> D-Glyceraldehyde 3-phosphate + Pyruvate (R05605, EC 4.1.2.14). Catalysed by 2-dehydro-3-deoxyphosphogluconate aldolase / (4S)-4-hydroxy-2-oxoglutarate aldolase: TherJR_2255.
Step 4: D-Glyceraldehyde 3-phosphate <=> 3-Phospho-D-glyceroyl phosphate. Reaction R01061 (TherJR_2711), as in step 3 of reaction sequence 4.
Step 5: 3-Phospho-D-glyceroyl phosphate <=> 3-Phospho-D-glycerate. Reaction R01512 (TherJR_2710), as in step 2 of reaction sequence 4.

Reaction sequence 8 (genes listed for only part of it)
Step 1: Sulfate <=> Adenylyl sulfate. ATP + Sulfate <=> Diphosphate + Adenylyl sulfate (R00529, EC 2.7.7.4). Catalysed by sulfate adenylyltransferase: TherJR_2247.
Step 2: Adenylyl sulfate <=> Sulfite. AMP + Sulfite + FAD <=> Adenylyl sulfate + FADH2 (R08553, EC 1.8.99.2). Catalysed by adenylylsulfate reductase, subunit A: TherJR_2249; adenylylsulfate reductase, subunit B: TherJR_2248.
Step 3: Sulfite <=> Protein-trisulfide. Reaction R00861. No gene is listed for this step.
Step 4: Protein-trisulfide <=> Hydrogen sulfide. Reaction R13227. No gene is listed for this step.

Further reactions
- Acetyl-CoA <=> Malonyl-CoA. ATP + Acetyl-CoA + HCO3- <=> ADP + Orthophosphate + Malonyl-CoA (R00742, EC 6.4.1.2). Catalysed by acetyl-CoA carboxylase, biotin carboxylase subunit: TherJR_1719; acetyl-CoA carboxylase carboxyl transferase subunit alpha: TherJR_2327; acetyl-CoA carboxylase carboxyl transferase subunit beta: TherJR_2328.
- Fumarate <=> (S)-Malate. (S)-Malate <=> Fumarate + H2O (R01082, EC 4.2.1.2). Catalysed by fumarate hydratase subunit alpha: TherJR_1504; fumarate hydratase subunit beta: TherJR_1505.
- Acetaldehyde <=> Acetyl-CoA. Acetaldehyde + CoA + NAD+ <=> Acetyl-CoA + NADH + H+ (R00228, EC 1.2.1.10). Catalysed by acetaldehyde dehydrogenase (acetylating): TherJR_0047; acetaldehyde dehydrogenase / alcohol dehydrogenase: TherJR_1111.
- Acetyl-CoA <=> Pyruvate. 2 Reduced ferredoxin + Acetyl-CoA + CO2 + 2 H+ <=> 2 Oxidized ferredoxin + Pyruvate + CoA (R01196, EC 1.2.7.11). Catalysed by 2-oxoglutarate/2-oxoacid ferredoxin oxidoreductase subunit alpha: TherJR_0076, TherJR_1678; 2-oxoglutarate/2-oxoacid ferredoxin oxidoreductase subunit beta: TherJR_0077, TherJR_1677.
- Pyruvate <=> Phosphoenolpyruvate. ATP + Pyruvate + Orthophosphate <=> AMP + Phosphoenolpyruvate + Diphosphate (R00206, EC 2.7.9.1). Catalysed by pyruvate, orthophosphate dikinase: TherJR_2400.
- Succinyl-CoA <=> 2-Oxoglutarate. 2 Reduced ferredoxin + Succinyl-CoA + CO2 + 2 H+ <=> 2 Oxidized ferredoxin + 2-Oxoglutarate + CoA (R01197, EC 1.2.7.11, 1.2.7.3). Catalysed by 2-oxoglutarate/2-oxoacid ferredoxin oxidoreductase subunit alpha: TherJR_0076, TherJR_1678; 2-oxoglutarate/2-oxoacid ferredoxin oxidoreductase subunit beta: TherJR_0077, TherJR_1677; 2-oxoglutarate ferredoxin oxidoreductase subunit delta: TherJR_0079, TherJR_1679, TherJR_2596; 2-oxoglutarate ferredoxin oxidoreductase subunit gamma: TherJR_0078, TherJR_1676.
- 2-Oxoglutarate <=> Isocitrate. Isocitrate + NADP+ <=> 2-Oxoglutarate + CO2 + NADPH + H+ (R00267, EC 1.1.1.42). Catalysed by isocitrate dehydrogenase: TherJR_0875.
- Isocitrate <=> cis-Aconitate. Isocitrate <=> cis-Aconitate + H2O (R01900, EC 4.2.1.3). Catalysed by aconitate hydratase: TherJR_2355.
- cis-Aconitate <=> Citrate. Citrate <=> cis-Aconitate + H2O (R01325, EC 4.2.1.3). Catalysed by aconitate hydratase: TherJR_2355.
- Oxaloacetate + Acetyl-CoA <=> Citrate. Citrate + CoA <=> Acetyl-CoA + H2O + Oxaloacetate (R00351, EC 2.3.3.1). Catalysed by citrate synthase: TherJR_2610.
- Isocitrate <=> Oxalosuccinate. Isocitrate + NADP+ <=> Oxalosuccinate + NADPH + H+ (R01899, EC 1.1.1.42). Catalysed by isocitrate dehydrogenase: TherJR_0875.
- Oxalosuccinate <=> 2-Oxoglutarate. Oxalosuccinate <=> 2-Oxoglutarate + CO2 (R00268, EC 1.1.1.42). Catalysed by isocitrate dehydrogenase: TherJR_0875.
- 2-Oxoglutarate <=> L-Glutamate. L-Glutamate + NADP+ + H2O <=> 2-Oxoglutarate + Ammonia + NADPH + H+ (R00248, EC 1.4.1.13). Catalysed by glutamate synthase (NADPH) small chain: TherJR_1707.
- Glycine <=> L-Serine. 5,10-Methylenetetrahydrofolate + Glycine + H2O <=> Tetrahydrofolate + L-Serine (R00945, EC 2.1.2.1). Catalysed by glycine hydroxymethyltransferase: TherJR_2898.
- 2-Phospho-D-glycerate <=> Phosphoenolpyruvate. 2-Phospho-D-glycerate <=> Phosphoenolpyruvate + H2O (R00658, EC 4.2.1.11). Catalysed by enolase 1/2/3: TherJR_2707.
- Phenylacetic acid <=> Phenylacetyl-CoA. ATP + Phenylacetic acid + CoA <=> AMP + Diphosphate + Phenylacetyl-CoA (R02539, EC 6.2.1.30). Catalysed by phenylacetate-CoA ligase: TherJR_0735, TherJR_2408, TherJR_2928.
- (3S)-3-Hydroxyadipyl-CoA <=> 3-Oxoadipyl-CoA. (3S)-3-Hydroxyadipyl-CoA + NAD+ <=> 3-Oxoadipyl-CoA + NADH + H+ (R06941, EC 1.1.1.157). Catalysed by 3-hydroxybutyryl-CoA dehydrogenase: TherJR_2411.
- CO2 <=> Formylmethanofuran. Formylmethanofuran + 2 Oxidized ferredoxin + H2O <=> Methanofuran + 2 Reduced ferredoxin + CO2 + 2 H+ (R03015, EC 1.2.7.12). Catalysed by formylmethanofuran dehydrogenase subunit E: TherJR_1236, TherJR_1238, TherJR_1737.
- 5-Methyl-5,6,7,8-tetrahydromethanopterin + Coenzyme M => 2-(Methylthio)ethanesulfonate. 5-Methyl-5,6,7,8-tetrahydromethanopterin + Coenzyme M + 2 Sodium cation(side 1) <=> 5,6,7,8-Tetrahydromethanopterin + 2-(Methylthio)ethanesulfonate + 2 Sodium cation(side 2) (R04347, EC 7.2.1.4). Catalysed by tetrahydromethanopterin S-methyltransferase subunit H: TherJR_0145, TherJR_0981.
- Acetate <=> Acetyl-CoA. ATP + Acetate + CoA <=> AMP + Diphosphate + Acetyl-CoA (R00235, EC 6.2.1.1). Catalysed by acetyl-CoA synthetase: TherJR_0368, TherJR_0370, TherJR_0371, TherJR_1681, TherJR_1917, TherJR_2691.
- Acetyl-CoA <=> 5-Methyl-5,6,7,8-tetrahydromethanopterin. Acetyl-CoA + 5,6,7,8-Tetrahydromethanopterin <=> CoA + 5-Methyl-5,6,7,8-tetrahydromethanopterin + CO (R09096). Catalysed by acetyl-CoA decarbonylase/synthase, CODH/ACS complex subunit delta: TherJR_1160; acetyl-CoA decarbonylase/synthase, CODH/ACS complex subunit gamma: TherJR_1159.
- Phosphoenolpyruvate <=> (2R)-O-Phospho-3-sulfolactate. (2R)-O-Phospho-3-sulfolactate <=> Sulfite + Phosphoenolpyruvate (R07476, EC 4.4.1.19). Catalysed by phosphosulfolactate synthase: TherJR_1470.
- (2R)-O-Phospho-3-sulfolactate <=> (2R)-3-Sulfolactate. (2R)-O-Phospho-3-sulfolactate + H2O <=> (2R)-3-Sulfolactate + Orthophosphate (R05789, EC 3.1.3.71). Catalysed by 2-phosphosulfolactate phosphatase: TherJR_1469.
- D-Glyceraldehyde <=> D-Glycerate. D-Glyceraldehyde + H2O + Oxidized ferredoxin <=> D-Glycerate + H+ + Reduced ferredoxin (R08571, EC 1.2.7.5). Catalysed by aldehyde:ferredoxin oxidoreductase: TherJR_0856, TherJR_2264, TherJR_2501, TherJR_2507.
- L-Aspartate <=> 4-Phospho-L-aspartate. ATP + L-Aspartate <=> ADP + 4-Phospho-L-aspartate (R00480, EC 2.7.2.4). Catalysed by aspartate kinase: TherJR_0357, TherJR_1400.
- 4-Phospho-L-aspartate <=> L-Aspartate 4-semialdehyde. L-Aspartate 4-semialdehyde + Orthophosphate + NADP+ <=> 4-Phospho-L-aspartate + NADPH + H+ (R02291, EC 1.2.1.11). Catalysed by aspartate-semialdehyde dehydrogenase: TherJR_1399.
- Trimethylamine <=> 2-(Methylthio)ethanesulfonate. Trimethylamine + Coenzyme M <=> 2-(Methylthio)ethanesulfonate + Dimethylamine (R09124, EC 2.1.1.250). Catalysed by trimethylamine---corrinoid protein Co-methyltransferase: TherJR_0028, TherJR_0057; trimethylamine corrinoid protein: TherJR_0983, TherJR_0984, TherJR_2944.
- D-Fructose 6-phosphate <=> D-Fructose 1,6-bisphosphate. ATP + D-Fructose 6-phosphate <=> ADP + D-Fructose 1,6-bisphosphate (R00756, EC 2.7.1.11). Catalysed by 6-phosphofructokinase 1: TherJR_2326; ATP-dependent phosphofructokinase / diphosphate-dependent phosphofructokinase: TherJR_2349.
- Adenylyl sulfate <=> 3'-Phosphoadenylyl sulfate. ATP + Adenylyl sulfate <=> ADP + 3'-Phosphoadenylyl sulfate (R00509, EC 2.7.1.25). Catalysed by adenylylsulfate kinase: TherJR_2250.
- CO <=> Acetyl-CoA. Acetyl-CoA + Tetrahydrosarcinapterin <=> CoA + 5-Methyl-H4SPT + CO (R10219). Catalysed by acetyl-CoA decarbonylase/synthase, CODH/ACS complex subunit delta: TherJR_1160; acetyl-CoA decarbonylase/synthase, CODH/ACS complex subunit gamma: TherJR_1159.
- Nitrite <=> Ammonia. Ammonia + 2 H2O + 6 Ferricytochrome c <=> Nitrite + 6 Ferrocytochrome c + 6 H+ (R05712, EC 1.7.2.2). Catalysed by nitrite reductase (cytochrome c-552): Nitrite reductase (cytochrome (TherJR_1198); cytochrome c nitrite reductase small subunit: TherJR_0233, TherJR_0510, TherJR_1197.
- Acetylene <=> Ethylene. Acetylene + Reduced ferredoxin + 2 H+ + ATP + H2O <=> Ethylene + Oxidized ferredoxin + ADP + Orthophosphate (R05496, EC 1.18.6.1). Catalysed by nitrogenase molybdenum-iron protein alpha chain: TherJR_0691; nitrogenase iron protein NifH: TherJR_0688; nitrogenase molybdenum-iron protein beta chain: TherJR_0692.
- Pyruvate <=> Phosphoenolpyruvate. ATP + Pyruvate <=> ADP + Phosphoenolpyruvate (R00200, EC 2.7.1.40). Catalysed by pyruvate kinase: TherJR_2325.
- Pyruvate + Succinate semialdehyde <=> 2,4-Dihydroxyhept-2-enedioate. Succinate semialdehyde + Pyruvate <=> 2,4-Dihydroxyhept-2-enedioate (R01647, EC 4.1.2.52). Catalysed by 4-hydroxy-2-oxoheptanedioate aldolase: TherJR_2256.
- (S)-3-Hydroxybutanoyl-CoA <=> Acetoacetyl-CoA. (S)-3-Hydroxybutanoyl-CoA + NADP+ <=> Acetoacetyl-CoA + NADPH + H+ (R01976, EC 1.1.1.157). Catalysed by 3-hydroxybutyryl-CoA dehydrogenase: TherJR_2411.
- L-Glutamate <=> L-Glutamine. 2 L-Glutamate + NADP+ <=> L-Glutamine + 2-Oxoglutarate + NADPH + H+ (R00114, EC 1.4.1.13). Catalysed by glutamate synthase (NADPH) small chain: TherJR_1707.
- L-Glutamyl-tRNA(Glu) <=> (S)-4-Amino-5-oxopentanoate. L-Glutamyl-tRNA(Glu) + NADPH + H+ <=> (S)-4-Amino-5-oxopentanoate + tRNA(Glu) + NADP+ (R04109, EC 1.2.1.70). Catalysed by glutamyl-tRNA reductase: TherJR_1134.
- (S)-4-Amino-5-oxopentanoate <=> 5-Aminolevulinate. 5-Aminolevulinate <=> (S)-4-Amino-5-oxopentanoate (R02272, EC 5.4.3.8). Catalysed by glutamate-1-semialdehyde 2,1-aminomutase: TherJR_1142.
- 5-Aminolevulinate <=> Porphobilinogen. 2 5-Aminolevulinate <=> Porphobilinogen + 2 H2O (R00036, EC 4.2.1.24). Catalysed by porphobilinogen synthase: TherJR_1138.
- Porphobilinogen <=> Hydroxymethylbilane. 4 Porphobilinogen + H2O <=> Hydroxymethylbilane + 4 Ammonia (R00084, EC 2.5.1.61). Catalysed by hydroxymethylbilane synthase: TherJR_1135.
- Hydroxymethylbilane <=> Uroporphyrinogen III. Hydroxymethylbilane <=> Uroporphyrinogen III + H2O (R03165, EC 4.2.1.75). Catalysed by uroporphyrinogen III methyltransferase / synthase: TherJR_1136.
- Uroporphyrinogen III <=> Precorrin 2. 2 S-Adenosyl-L-methionine + Uroporphyrinogen III <=> 2 S-Adenosyl-L-homocysteine + Precorrin 2 (R03194, EC 2.1.1.107). Catalysed by uroporphyrinogen III methyltransferase / synthase: TherJR_1136.
- 3-Phospho-D-glycerate <=> 3-Phosphonooxypyruvate. 3-Phospho-D-glycerate + NAD+ <=> 3-Phosphonooxypyruvate + NADH + H+ (R01513, EC 1.1.1.95). Catalysed by D-3-phosphoglycerate dehydrogenase / 2-oxoglutarate reductase: TherJR_0013.
- D-Fructose 6-phosphate <=> D-Fructose 1,6-bisphosphate. Diphosphate + D-Fructose 6-phosphate <=> Orthophosphate + D-Fructose 1,6-bisphosphate (R00764, EC 2.7.1.90). Catalysed by ATP-dependent phosphofructokinase / diphosphate-dependent phosphofructokinase: TherJR_2349.
- D-Ribose 5-phosphate <=> 5-Phospho-alpha-D-ribose 1-diphosphate. ATP + D-Ribose 5-phosphate <=> AMP + 5-Phospho-alpha-D-ribose 1-diphosphate (R01049, EC 2.7.6.1). Catalysed by ribose-phosphate pyrophosphokinase: TherJR_0132.
- L-Lysine <=> (2R,3R)-3-Methylornithine (R10010, EC 5.4.99.58). Catalysed by methylornithine synthase: TherJR_0023.
- (2R,3R)-3-Methylornithine + L-Lysine <=> (2R,3R)-3-Methylornithinyl-N6-lysine. L-Lysine + (2R,3R)-3-Methylornithine + ATP <=> (2R,3R)-3-Methylornithinyl-N6-lysine + Products of ATP breakdown (R10011, EC 6.3.2.59). Catalysed by 3-methylornithine--L-lysine ligase: TherJR_0024.
- (2R,3R)-3-Methylornithinyl-N6-lysine <=> (2R,3R)-3-Methylglutamyl-5-semialdehyde-N6-lysine. (2R,3R)-3-Methylornithinyl-N6-lysine + NAD+ + H2O <=> (2R,3R)-3-Methylglutamyl-5-semialdehyde-N6-lysine + Ammonia + NADH + H+ (R10012, EC 1.4.1.-). Catalysed by 3-methylornithyl-N6-L-lysine dehydrogenase: TherJR_0025.
- L-Serine <=> O-Acetyl-L-serine. L-Serine + Acetyl-CoA <=> O-Acetyl-L-serine + CoA (R00586, EC 2.3.1.30). Catalysed by serine O-acetyltransferase: TherJR_0269.
- Hydrogen sulfide + O-Acetyl-L-serine <=> Acetate + L-Cysteine. O-Acetyl-L-serine + Hydrogen sulfide <=> L-Cysteine + Acetate (R00897, EC 2.5.1.47). Catalysed by cysteine synthase: TherJR_0776, TherJR_2243.
- L-Serine <=> 5,10-Methylenetetrahydromethanopterin. L-Serine + 5,6,7,8-Tetrahydromethanopterin <=> 5,10-Methylenetetrahydromethanopterin + Glycine + H2O (R09099, EC 2.1.2.1). Catalysed by glycine hydroxymethyltransferase: TherJR_2898.
- 2-Phospho-D-glycerate <=> 3-Phospho-D-glycerate (R01518, EC 5.4.2.12). Catalysed by 2,3-bisphosphoglycerate-independent phosphoglycerate mutase: TherJR_2708.
- alpha-D-Glucose 6-phosphate <=> beta-D-Fructose 6-phosphate (R02740, EC 5.3.1.9). Catalysed by glucose/mannose-6-phosphate isomerase: TherJR_2723.
- 4-Hydroxybenzoate <=> Phenol. 4-Hydroxybenzoate <=> Phenol + CO2 (R01238, EC 4.1.1.61). Catalysed by flavin prenyltransferase: TherJR_0050; 4-hydroxybenzoate decarboxylase subunit C: TherJR_2498.
- Formate <=> CO2. Formate + NAD+ <=> H+ + CO2 + NADH (R00519, EC 1.17.1.9). Catalysed by formate dehydrogenase major subunit: TherJR_0744, TherJR_0769, TherJR_0770, TherJR_1820, TherJR_2235; formate dehydrogenase iron-sulfur subunit: TherJR_0767, TherJR_0771, TherJR_1634, TherJR_1819; formate dehydrogenase subunit gamma: TherJR_1818.
- Formate <=> CO2. Formate + Coenzyme F420 <=> CO2 + Reduced coenzyme F420 (R10797, EC 1.17.98.3). Catalysed by formate dehydrogenase (coenzyme F420) beta subunit: TherJR_0939, TherJR_1951; formate dehydrogenase (coenzyme F420) alpha subunit: TherJR_2471.
- Formylmethanofuran <=> Formate. Formylmethanofuran + H2O <=> Formate + Methanofuran (R08060, EC 1.2.7.12). Catalysed by formylmethanofuran dehydrogenase subunit E: TherJR_1236, TherJR_1238, TherJR_1737.
- Links Coenzyme M + 5-Methyl-H4SPT and 2-(Methylthio)ethanesulfonate + Tetrahydrosarcinapterin. 5-Methyl-H4SPT + Coenzyme M + 2 Sodium cation(side 1) <=> Tetrahydrosarcinapterin + 2-(Methylthio)ethanesulfonate + 2 Sodium cation(side 2) (R12291, EC 7.2.1.4). Catalysed by tetrahydromethanopterin S-methyltransferase subunit H: TherJR_0145, TherJR_0981.
- Methylamine <=> N-Methyl-L-glutamate. Methylamine + L-Glutamate <=> Ammonia + N-Methyl-L-glutamate (R01586, EC 2.1.1.21). Catalysed by methylamine---glutamate N-methyltransferase subunit C: TherJR_0991.
- L-Aspartate 4-semialdehyde <=> (2S,4S)-4-Hydroxy-2,3,4,5-tetrahydrodipicolinate. L-Aspartate 4-semialdehyde + Pyruvate <=> (2S,4S)-4-Hydroxy-2,3,4,5-tetrahydrodipicolinate + H2O (R10147, EC 4.3.3.7). Catalysed by 4-hydroxy-tetrahydrodipicolinate synthase: TherJR_1401.
- Urea <=> HCO3- + Ammonia. Urea + 2 H2O <=> HCO3- + 2 Ammonia (R13420, EC 3.5.1.5). Catalysed by urease subunit alpha: TherJR_0607; urease subunit beta: TherJR_0606; urease subunit gamma: TherJR_0605.
- Ammonia <=> L-Glutamine. ATP + L-Glutamate + Ammonia <=> ADP + Orthophosphate + L-Glutamine (R00253, EC 6.3.1.2). Catalysed by glutamine synthetase: TherJR_0709, TherJR_0710.
- Acrylic acid <=> Acrylamide. Acrylic acid + Ammonia <=> Acrylamide + H2O (R05551, EC 3.5.1.4). Catalysed by amidase: TherJR_1099.
- 3'-Phosphoadenylyl sulfate <=> Adenylyl sulfate. 3'-Phosphoadenylyl sulfate + H2O <=> Adenylyl sulfate + Orthophosphate (R00508, EC 3.1.3.7). Catalysed by bifunctional oligoribonuclease and PAP phosphatase NrnA: TherJR_1379.
- Nitrogen <=> Ammonia. 16 ATP + Nitrogen + 8 Reduced ferredoxin + 8 H+ + 16 H2O <=> 16 Orthophosphate + 16 ADP + 8 Oxidized ferredoxin + 2 Ammonia + Hydrogen (R05185, EC 1.18.6.1). Catalysed by nitrogenase molybdenum-iron protein alpha chain: TherJR_0691; nitrogenase iron protein NifH: TherJR_0688; nitrogenase molybdenum-iron protein beta chain: TherJR_0692.
- Thiosulfate <=> Sulfite. Thiosulfate + Cyanide ion <=> Sulfite + Thiocyanate (R01931, EC 2.8.1.1). Catalysed by thiosulfate/3-mercaptopyruvate sulfurtransferase: TherJR_0452.
- D-Glucose 1-phosphate <=> UDP-glucose. UTP + D-Glucose 1-phosphate <=> Diphosphate + UDP-glucose (R00289, EC 2.7.7.9). Catalysed by UTP--glucose-1-phosphate uridylyltransferase: TherJR_2671.
- O-Phospho-L-serine <=> L-Serine. O-Phospho-L-serine + H2O <=> L-Serine + Orthophosphate (R00582, EC 3.1.3.3). Catalysed by phosphoserine phosphatase: TherJR_1313.
- Ethanol <=> Acetaldehyde. Ethanol + NAD+ <=> Acetaldehyde + NADH + H+ (R00754, EC 1.1.1.1). Catalysed by acetaldehyde dehydrogenase / alcohol dehydrogenase: TherJR_1111; alcohol dehydrogenase: TherJR_0855.
- D-Fructose 1-phosphate <=> Glycerone phosphate. D-Fructose 1-phosphate <=> Glycerone phosphate + D-Glyceraldehyde (R02568, EC 4.1.2.13). Catalysed by fructose-bisphosphate aldolase, class II: TherJR_2917.
- beta-D-Glucose <=> beta-D-Glucose 6-phosphate. ATP + beta-D-Glucose <=> ADP + beta-D-Glucose 6-phosphate (R01600, EC 2.7.1.2). Catalysed by glucokinase: TherJR_2721.
- alpha-D-Glucose <=> alpha-D-Glucose 6-phosphate. ATP + alpha-D-Glucose <=> ADP + alpha-D-Glucose 6-phosphate (R01786, EC 2.7.1.2). Catalysed by glucokinase: TherJR_2721.
- Butanal <=> Butanoyl-CoA. Butanal + CoA + NAD+ <=> Butanoyl-CoA + NADH + H+ (R01172, EC 1.2.1.10). Catalysed by acetaldehyde dehydrogenase (acetylating): TherJR_0047; acetaldehyde dehydrogenase / alcohol dehydrogenase: TherJR_1111.
- L-Homoserine <=> O-Phospho-L-homoserine. ATP + L-Homoserine <=> ADP + O-Phospho-L-homoserine (R01771, EC 2.7.1.39). Catalysed by homoserine kinase: TherJR_2113; homoserine kinase type II: TherJR_0030, TherJR_0056.
- O-Phospho-L-homoserine <=> L-Threonine. O-Phospho-L-homoserine + H2O <=> L-Threonine + Orthophosphate (R01466, EC 4.2.3.1). Catalysed by threonine synthase: TherJR_0934.
- L-Threonine <=> Glycine. L-Threonine <=> Glycine + Acetaldehyde (R00751, EC 4.1.2.48). Catalysed by threonine aldolase: TherJR_2416.
- L-Homoserine <=> L-Aspartate 4-semialdehyde. L-Homoserine + NAD+ <=> L-Aspartate 4-semialdehyde + NADH + H+ (R01773, EC 1.1.1.3). Catalysed by homoserine dehydrogenase: TherJR_2114.
- L-Homoserine <=> L-Aspartate 4-semialdehyde. L-Homoserine + NADP+ <=> L-Aspartate 4-semialdehyde + NADPH + H+ (R01775, EC 1.1.1.3). Catalysed by homoserine dehydrogenase: TherJR_2114.
- L-Homoserine <=> O-Succinyl-L-homoserine. Succinyl-CoA + L-Homoserine <=> CoA + O-Succinyl-L-homoserine (R01777, EC 2.3.1.46). Catalysed by homoserine O-succinyltransferase/O-acetyltransferase: TherJR_2227.
- (S)-Lactate <=> Pyruvate. (S)-Lactate + NAD+ <=> Pyruvate + NADH + H+ (R00703, EC 1.1.1.27). Catalysed by L-lactate dehydrogenase: TherJR_0751.
- LL-2,6-Diaminoheptanedioate <=> meso-2,6-Diaminoheptanedioate (R02735, EC 5.1.1.7). Catalysed by diaminopimelate epimerase: TherJR_1814.
- meso-2,6-Diaminoheptanedioate <=> L-Lysine. meso-2,6-Diaminoheptanedioate <=> L-Lysine + CO2 (R00451, EC 4.1.1.20). Catalysed by diaminopimelate decarboxylase: TherJR_1641.
- L-Fuculose 1-phosphate <=> (S)-Lactaldehyde + Glycerone phosphate. L-Fuculose 1-phosphate <=> Glycerone phosphate + (S)-Lactaldehyde (R02262, EC 4.1.2.17). Catalysed by L-fuculose-phosphate aldolase: TherJR_2057.
- D-Allose 6-phosphate <=> D-Allulose 6-phosphate (R09030, EC 5.3.1.6). Catalysed by ribose 5-phosphate isomerase B: TherJR_2899.
- O-Phospho-L-serine <=> 3-Phosphonooxypyruvate. O-Phospho-L-serine + 2-Oxoglutarate <=> 3-Phosphonooxypyruvate + L-Glutamate (R04173, EC 2.6.1.52). Catalysed by phosphoserine aminotransferase: TherJR_0012.
- 2,3,4,5-Tetrahydrodipicolinate <=> (2S,4S)-4-Hydroxy-2,3,4,5-tetrahydrodipicolinate. 2,3,4,5-Tetrahydrodipicolinate + NAD+ + H2O <=> (2S,4S)-4-Hydroxy-2,3,4,5-tetrahydrodipicolinate + NADH + H+ (R04198, EC 1.17.1.8). Catalysed by 4-hydroxy-tetrahydrodipicolinate reductase: TherJR_1396.
- 2,3,4,5-Tetrahydrodipicolinate <=> (2S,4S)-4-Hydroxy-2,3,4,5-tetrahydrodipicolinate. 2,3,4,5-Tetrahydrodipicolinate + NADP+ + H2O <=> (2S,4S)-4-Hydroxy-2,3,4,5-tetrahydrodipicolinate + NADPH + H+ (R04199, EC 1.17.1.8). Catalysed by 4-hydroxy-tetrahydrodipicolinate reductase: TherJR_1396.
- N-Succinyl-LL-2,6-diaminoheptanedioate <=> N-Succinyl-2-L-amino-6-oxoheptanedioate. N-Succinyl-LL-2,6-diaminoheptanedioate + 2-Oxoglutarate <=> N-Succinyl-2-L-amino-6-oxoheptanedioate + L-Glutamate (R04475, EC 2.6.1.17). Catalysed by acetylornithine/N-succinyldiaminopimelate aminotransferase: TherJR_0351.
- trans-3-Chloro-2-propene-1-ol <=> trans-3-Chloroallyl aldehyde. trans-3-Chloro-2-propene-1-ol + NAD+ <=> trans-3-Chloroallyl aldehyde + NADH + H+ (R05233, EC 1.1.1.1). Catalysed by acetaldehyde dehydrogenase / alcohol dehydrogenase: TherJR_1111; alcohol dehydrogenase: TherJR_0855.
- cis-3-Chloro-2-propene-1-ol <=> cis-3-Chloroallyl aldehyde. cis-3-Chloro-2-propene-1-ol + NAD+ <=> cis-3-Chloroallyl aldehyde + NADH + H+ (R05234, EC 1.1.1.1). Catalysed by acetaldehyde dehydrogenase / alcohol dehydrogenase: TherJR_1111; alcohol dehydrogenase: TherJR_0855.
- 1-Hydroxymethylnaphthalene <=> 1-Naphthaldehyde. 1-Hydroxymethylnaphthalene + NAD+ <=> 1-Naphthaldehyde + NADH + H+ (R06917, EC 1.1.1.1). Catalysed by acetaldehyde dehydrogenase / alcohol dehydrogenase: TherJR_1111; alcohol dehydrogenase: TherJR_0855.
- (2-Naphthyl)methanol <=> 2-Naphthaldehyde. (2-Naphthyl)methanol + NAD+ <=> 2-Naphthaldehyde + NADH + H+ (R06927, EC 1.1.1.1). Catalysed by acetaldehyde dehydrogenase / alcohol dehydrogenase: TherJR_1111; alcohol dehydrogenase: TherJR_0855.
- 2-Phenylacetamide <=> Phenylacetic acid. 2-Phenylacetamide + H2O <=> Phenylacetic acid + Ammonia (R02540, EC 3.5.1.4). Catalysed by amidase: TherJR_1099.
- Benzamide <=> Benzoate. Benzamide + H2O <=> Benzoate + Ammonia (R05590, EC 3.5.1.4). Catalysed by amidase: TherJR_1099.
- 2,4-Diamino-6-nitrotoluene <=> 2,4-Diamino-6-hydroxylaminotoluene (R08034, EC 1.12.99.6, 1.2.7.4). Catalysed by anaerobic carbon-monoxide dehydrogenase iron sulfur subunit: TherJR_0713, TherJR_1938, TherJR_2508, TherJR_2960; anaerobic carbon-monoxide dehydrogenase catalytic subunit: TherJR_1157, TherJR_1937, TherJR_2144, TherJR_2959; hydrogenase large subunit: TherJR_0344, TherJR_2990; hydrogenase small subunit: TherJR_0257, TherJR_0343, TherJR_0764, TherJR_2989, TherJR_2991.

The pathway described above: Microbial metabolism in diverse environments - Thermincola carboxydiphila
KEGG pathway tjr01120
Class: Pathway map

Modules complete in this genome
- Reductive acetyl-CoA pathway (Wood-Ljungdahl pathway) (M00377)
- Pentose phosphate pathway, non-oxidative phase, fructose-6P => ribose-5P (M00007)
- Phosphate acetyltransferase-acetate kinase pathway, acetyl-CoA => acetate (M00579)
- Nitrogen fixation, nitrogen => ammonia (M00175)

Related pathways
- Glycolysis / Gluconeogenesis; Citrate cycle (TCA cycle); Pentose phosphate pathway; Fructose and mannose metabolism; Purine metabolism; Glycine, serine and threonine metabolism; Lysine biosynthesis; Tyrosine metabolism; Phenylalanine metabolism; Pyruvate metabolism; Chloroalkane and chloroalkene degradation; Naphthalene degradation; Aminobenzoate degradation; Glyoxylate and dicarboxylate metabolism; Nitrotoluene degradation; Styrene degradation; Methane metabolism; Carbon fixation by Calvin cycle; Other carbon fixation pathways; Vitamin B6 metabolism; Nicotinate and nicotinamide metabolism; Nitrogen metabolism; Sulfur metabolism
